KBase model GCF_000177535.2: Cofactor and Prosthetic Group Biosynthesis
Organism: Corynebacterium resistens DSM 45100
5 reactions and 6 genes.
The model file names no subsystems; reactions are grouped by the subsystem or pathway that their identifiers have in BiGG, VMH, KEGG or MetaCyc, so a group may be only a fragment of its pathway.

1. Biotin synthase, EC 2.8.1.6
   S-Adenosyl-L-methionine + S + Dethiobiotin → L-Methionine + H+ + BIOT + 5'-Deoxyadenosine  (cytosol)
   Genes: CRES_RS03760

2. 2C-methyl-D-erythritol 2,4 cyclodiphosphate dehydratase
   NADH + H+ + 2-C-methyl-D-erythritol2-4-cyclodiphosphate → H2O + NAD + 1-Hydroxy-2-methyl-2-butenyl 4-diphosphate  (cytosol)
   Genes: CRES_RS06470

3. thiazole phosphate synthesis
   ATP + L-Tyrosine + L-Cysteine + 1-deoxy-D-xylulose5-phosphate → H2O + CO2 + PPi + AMP + L-Alanine + 2 H+ + 4-Methyl-5--2-phosphoethyl-thiazole + 4-Hydroxy-benzylalcohol  (cytosol)
   Genes: CRES_RS04875 and CRES_RS10885 and CRES_RS04870 and CRES_RS07220

4. 4-amino-2-methyl-5-phosphomethylpyrimidine synthetase
   H2O + NAD + AIR → NADH + 2 Formate + 4 H+ + 4-Amino-5-phosphomethyl-2-methylpyrimidine  (cytosol)

5. S-adenosylmethione:2-demethylmenaquinone methyltransferase
   S-Adenosyl-L-methionine + 2-Demethylmenaquinone 8 → S-Adenosyl-homocysteine + H+ + Menaquinone 8  (cytosol)